acIB-AMD-7 (celawson87/reverseEcology): Lysine biosynthesis
Organism: an organism or community that the file does not name
3 reactions and 4 genes.
The model file names no subsystems; reactions are grouped by the subsystem or pathway that their identifiers have in BiGG, VMH, KEGG or MetaCyc, so a group may be only a fragment of its pathway.

1. LL-2,6-Diaminoheptanedioate 2-epimerase (rxn01974_c), EC 5.1.1.7
   LL-2,6-Diaminopimelate ⇌ meso-2,6-Diaminopimelate  (cytosol)
   Genes: acIB-AMD-7_CDS_1150

2. meso-2,6-Diaminoheptanedioate carboxy-lyase (rxn00313_c), EC 4.1.1.20
   H+ + meso-2,6-Diaminopimelate → CO2 + L-Lysine  (cytosol)
   Genes: acIB-AMD-7_CDS_1976 or acIB-AMD-7_CDS_1802

3. Succinyl-CoA:2,3,4,5-tetrahydropyridine-2,6-dicarboxylate (rxn03031_c), EC 2.3.1.117
   CoA + N-Succinyl-L-2-amino-6-oxopimelate → H2O + Succinyl-CoA + tetrahydrodipicolinate  (cytosol)
   Genes: acIB-AMD-7_CDS_1623